One subsystem of blankName (saracardoso/Metabolic_Models), a genome-scale metabolic model of Homo sapiens: 30 reactions and 32 genes.

1. MAR08545, EC 1.13.11.-
   arachidonate + O2 => 12(R)-HPETE  (cytosol)
   Genes: ALOX12B

2. MAR08546
   (13E)-11alpha-hydroxy-9,15-dioxoprost-13-enoate + H+ + NADPH <=> NADP+ + prostaglandin E1  (cytosol)
   Genes: DHRS4 or CBR1 or CBR3

3. MAR08547
   H2O + leukotriene C4 => glycine + leukotriene F4  (cytosol) Closed in the default model.

4. MAR08552
   H2O + LTD4 <=> glycine + leukotriene E4  (cytosol)

5. MAR08549
   H2O + leukotriene F4 <=> glutamate + leukotriene E4  (cytosol)

6. MAR08550, EC 4.4.1.20
   GSH + leukotriene A4 => leukotriene C4  (endoplasmic reticulum)
   Genes: LTC4S Closed in the default model.

7. MAR08548, EC 2.3.2.2
   H2O + leukotriene C4 => glutamate + LTD4  (endoplasmic reticulum)
   Genes: GGT5 or GGT1 or GGTLC2 or GGT7 or GGT2P or GGTLC1 or GGT6 Closed in the default model.

8. MAR08554, EC 1.14.14.1
   arachidonate + H+ + NADPH + O2 => 12-hydroxy-arachidonate + H2O + NADP+  (endoplasmic reticulum)
   Genes: CYP2F1

9. MAR08555, EC 1.14.14.1
   arachidonate + H+ + NADPH + O2 => 18-hydroxy-arachidonate + H2O + NADP+  (endoplasmic reticulum)
   Genes: CYP4F8

10. MAR08556, EC 1.14.14.1
   arachidonate + H+ + NADPH + O2 => 10-HETE + H2O + NADP+  (endoplasmic reticulum)
   Genes: CYP4F12

11. MAR08557, EC 1.14.99.1
   arachidonate + H+ + NADPH + 2 O2 => H2O + NADP+ + prostaglandin H2  (cytosol)
   Genes: PTGS2 or PTGS1 Closed in the default model.

12. MAR08558, EC 1.14.99.1
   arachidonate + H+ + NADPH + 2 O2 => H2O + NADP+ + prostaglandin H2  (endoplasmic reticulum)
   Genes: PTGS2 or PTGS1 Closed in the default model.

13. MAR08559, EC 5.3.99.2
   prostaglandin D2 => prostaglandin H2  (endoplasmic reticulum)
   Genes: PTGDS or HPGDS Closed in the default model.

14. MAR08560, EC 5.3.99.3
   prostaglandin E2 => prostaglandin H2  (endoplasmic reticulum)
   Genes: PTGES3 or PTGES2 or PTGES Closed in the default model.

15. MAR08561
   20-OH-LTB4 + O2 => 20-COOH-LTB4 + H+ + H2O  (endoplasmic reticulum) Closed in the default model.

16. Cytochrome P450 Leukotriene B4
   20-OH-LTB4 + NADPH + 1.5 O2 => 20-COOH-LTB4 + 2 H2O + NADP+  (endoplasmic reticulum)
   Evidence: PMID 11160764, 2172735, 3001504 Closed in the default model.

17. RE2078M
   prostaglandin E2 => H2O + prostaglandin A2  (mitochondria)
   Evidence: PMID 10200320, 234423 Closed in the default model.

18. Long-Chain-Fatty-Acid- Coenzyme A Ligase, EC 6.2.1.3
   6,7-dihydro-5-oxo-12-epi-LTB4 + ATP + CoA => 5-oxo-12(R)-hydroxy-eicosa-(8E,10E,14Z)-trienoyl-CoA + AMP + PPi  (mitochondria)
   Genes: ACSL4 or ACSL3 or ACSL1 or ACSL6 or ACSL5
   Evidence: PMID 9784915 Closed in the default model.

19. Long-Chain-Fatty-Acid- Coenzyme A Ligase, EC 6.2.1.3
   6,7-dihydro-5-oxo-12-epi-LTB4 + ATP + CoA <=> 5-oxo-12(R)-hydroxy-eicosa-(8E,10E,14Z)-trienoyl-CoA + AMP + PPi  (endoplasmic reticulum)
   Genes: ACSL4 or ACSL3 or SLC27A2 or ACSL1 or ACSL6 or ACSL5
   Evidence: PMID 9784915

20. Long-Chain-Fatty-Acid- Coenzyme A Ligase, EC 6.2.1.3
   6,7-dihydro-5-oxo-12-epi-LTB4 + ATP + CoA => 5-oxo-12(R)-hydroxy-eicosa-(8E,10E,14Z)-trienoyl-CoA + AMP + PPi  (peroxisome)
   Genes: ACSL4 or ACSL3 or SLC27A2 or ACSL1 or ACSL6 or ACSL5
   Evidence: PMID 9784915 Closed in the default model.

21. RE3421R
   prostaglandin J2 => delta-12-prostaglandin J2  (endoplasmic reticulum)
   Evidence: PMID 11786541, 8521498 Closed in the default model.

22. Leukotriene-B4 20-Monooxygenase, EC 1.14.13.30
   10,11-dihydro-12-epi-LTB4 + H+ + NADPH + O2 => 20-OH-10,11-dihydro-LTB4 + H2O + NADP+  (cytosol)
   Evidence: PMID 8244977, 9862787 Closed in the default model.

23. Leukotriene-B4 20-Monooxygenase, EC 1.14.13.30
   H+ + NADPH + O2 + 10,11-dihydro-12-epi-LTB4 => 20-OH-10,11-dihydro-LTB4 + H2O + NADP+  (endoplasmic reticulum)
   Genes: CYP4F22 or CYP4F2 or CYP4F3
   Evidence: PMID 8244977, 9862787 Closed in the default model.

24. Long-Chain-Fatty-Acid- Coenzyme A Ligase, EC 6.2.1.3
   10,11-dihydro-12-epi-LTB4 + ATP + CoA => 10,11-dihydro-LTB4-CoA + AMP + PPi  (mitochondria)
   Genes: ACSL4 or ACSL3 or ACSL1 or ACSL6 or ACSL5
   Evidence: PMID 9784915 Closed in the default model.

25. Long-Chain-Fatty-Acid- Coenzyme A Ligase, EC 6.2.1.3
   ATP + CoA + 10,11-dihydro-12-epi-LTB4 => 10,11-dihydro-LTB4-CoA + AMP + PPi  (endoplasmic reticulum)
   Genes: ACSL4 or ACSL3 or SLC27A2 or ACSL1 or ACSL6 or ACSL5
   Evidence: PMID 9784915 Closed in the default model.

26. Long-Chain-Fatty-Acid- Coenzyme A Ligase, EC 6.2.1.3
   10,11-dihydro-12-epi-LTB4 + ATP + CoA => 10,11-dihydro-LTB4-CoA + AMP + PPi  (peroxisome)
   Genes: ACSL4 or ACSL3 or SLC27A2 or ACSL1 or ACSL6 or ACSL5
   Evidence: PMID 9784915 Closed in the default model.

27. RE3452C
   3 arachidonate + 5 H+ + 5 O2- => 3 12-peroxy-(5Z,8Z,10E,14Z)-eicosatetraenoate + 4 H2O  (cytosol)
   Evidence: PMID 2123555 Closed in the default model.

28. RE3490C, EC 3.1.2.2
   15(S)-HPETE => 15(S)-HEPE + H2O  (cytosol)
   Evidence: PMID 11034610 Closed in the default model.

29. Formation of 15-Keto-Prostaglandin F2A, EC 1.1.1.141, 1.1.1.196
   NAD+ + prostaglandin F2alpha <=> H+ + NADH + 15-Keto-Prostaglandin F2A  (cytosol)
   Genes: HPGD
   Evidence: PMID 21962087

30. Formation of Thromboxane B2
   H2O + thromboxane A2 <=> thromboxane B2  (cytosol)
   Evidence: PMID 21962087

Genes: ALOX12B, DHRS4, CBR1, CBR3, GGT5, GGT1, GGTLC2, GGT7, GGT2P, GGTLC1, GGT6, LTC4S, CYP2F1, CYP4F8, CYP4F12, PTGS2, PTGS1, PTGDS, HPGDS, PTGES3, PTGES2, PTGES, ACSL4, ACSL3, ACSL1, ACSL6, ACSL5, SLC27A2, CYP4F22, CYP4F2, CYP4F3, HPGD

Subsystem: Eicosanoid metabolism